A KEGG organism pathway
Organism: Sphingorhabdus sp. M41 (Prokaryotes > Bacteria > Alphaproteobacteria > Sphingorhabdus)
Genes are placed on KEGG's reference pathway by orthology. The organism may not use every step.

Reaction sequence 1
(1) D-Fructose 6-phosphate + D-Glyceraldehyde 3-phosphate <=> D-Erythrose 4-phosphate + D-Xylulose 5-phosphate (R01067, EC 2.2.1.1). Catalysed by transketolase: AZE99_06055.
(2) D-Erythrose 4-phosphate + D-Fructose 6-phosphate <=> Sedoheptulose 7-phosphate + D-Glyceraldehyde 3-phosphate. Sedoheptulose 7-phosphate + D-Glyceraldehyde 3-phosphate <=> D-Erythrose 4-phosphate + D-Fructose 6-phosphate (R08575, EC 2.2.1.2). Catalysed by transaldolase: AZE99_10425.
(3) Sedoheptulose 7-phosphate + D-Glyceraldehyde 3-phosphate <=> D-Ribose 5-phosphate + D-Xylulose 5-phosphate (R01641, EC 2.2.1.1). Catalysed by transketolase: AZE99_06055.
(4) D-Xylulose 5-phosphate <=> D-Ribulose 5-phosphate. D-Ribulose 5-phosphate <=> D-Xylulose 5-phosphate (R01529, EC 5.1.3.1). Catalysed by ribulose-phosphate 3-epimerase: AZE99_03610.
(5) D-Ribulose 5-phosphate <=> D-Ribose 5-phosphate. D-Ribose 5-phosphate <=> D-Ribulose 5-phosphate (R01056, EC 5.3.1.6). Catalysed by ribose 5-phosphate isomerase B: AZE99_05430.

Reaction sequence 2 (genes listed for only part of it)
(1) beta-D-Glucose 6-phosphate => D-Glucono-1,5-lactone 6-phosphate. Reaction R02736 or R10907. No gene is listed for this step.
(2) D-Glucono-1,5-lactone 6-phosphate => 6-Phospho-D-gluconate. D-Glucono-1,5-lactone 6-phosphate + H2O <=> 6-Phospho-D-gluconate (R02035, EC 3.1.1.31). Catalysed by 6-phosphogluconolactonase: AZE99_14570.
(3) 6-Phospho-D-gluconate => D-Ribulose 5-phosphate. Reaction R01528 or R10221. No gene is listed for this step.
(4) D-Ribulose 5-phosphate <=> D-Xylulose 5-phosphate. Reaction R01529 (AZE99_03610), as in step 4 of reaction sequence 1.
(5) From the product of step 3: D-Ribulose 5-phosphate <=> D-Ribose 5-phosphate. Reaction R01056 (AZE99_05430), as in step 5 of reaction sequence 1.
(6) D-Ribose 5-phosphate + D-Xylulose 5-phosphate <=> Sedoheptulose 7-phosphate + D-Glyceraldehyde 3-phosphate. Reaction R01641 (AZE99_06055), as in step 3 of reaction sequence 1.
(7) Sedoheptulose 7-phosphate + D-Glyceraldehyde 3-phosphate <=> D-Erythrose 4-phosphate + D-Fructose 6-phosphate. Reaction R08575 (AZE99_10425), as in step 2 of reaction sequence 1.
(8) D-Erythrose 4-phosphate + D-Xylulose 5-phosphate <=> D-Fructose 6-phosphate + D-Glyceraldehyde 3-phosphate. Reaction R01067 (AZE99_06055), as in step 1 of reaction sequence 1.
(9) D-Fructose 6-phosphate <=> alpha-D-Glucose 6-phosphate. alpha-D-Glucose 6-phosphate <=> D-Fructose 6-phosphate (R13199, EC 5.3.1.9). Catalysed by glucose-6-phosphate isomerase: AZE99_07690.
(10) alpha-D-Glucose 6-phosphate <=> beta-D-Glucose 6-phosphate (R02739, EC 5.3.1.9). Catalysed by glucose-6-phosphate isomerase: AZE99_07690.

Further reactions
  D-Fructose 6-phosphate => D-Fructose 1,6-bisphosphate. ATP + D-Fructose 6-phosphate <=> ADP + D-Fructose 1,6-bisphosphate (R00756, EC 2.7.1.11). Catalysed by ATP-dependent phosphofructokinase / diphosphate-dependent phosphofructokinase: AZE99_05755.
  D-Fructose 1,6-bisphosphate <=> D-Glyceraldehyde 3-phosphate. D-Fructose 1,6-bisphosphate <=> Glycerone phosphate + D-Glyceraldehyde 3-phosphate (R01068, EC 4.1.2.13). Catalysed by fructose-bisphosphate aldolase, class I: AZE99_06070.
  D-Ribose 5-phosphate <=> 5-Phospho-alpha-D-ribose 1-diphosphate. ATP + D-Ribose 5-phosphate <=> AMP + 5-Phospho-alpha-D-ribose 1-diphosphate (R01049, EC 2.7.6.1). Catalysed by ribose-phosphate pyrophosphokinase: AZE99_15395.
  D-Fructose 6-phosphate <=> D-Fructose 1,6-bisphosphate. Diphosphate + D-Fructose 6-phosphate <=> Orthophosphate + D-Fructose 1,6-bisphosphate (R00764, EC 2.7.1.90). Catalysed by ATP-dependent phosphofructokinase / diphosphate-dependent phosphofructokinase: AZE99_05755.
  D-Fructose 1,6-bisphosphate => D-Fructose 6-phosphate. D-Fructose 1,6-bisphosphate + H2O <=> D-Fructose 6-phosphate + Orthophosphate (R00762, EC 3.1.3.11). Catalysed by fructose-1,6-bisphosphatase II / sedoheptulose-1,7-bisphosphatase: glpX (AZE99_13510).
  alpha-D-Glucose 6-phosphate <=> beta-D-Fructose 6-phosphate (R02740, EC 5.3.1.9). Catalysed by glucose-6-phosphate isomerase: AZE99_07690.
  D-Glycerate => 2-Phospho-D-glycerate. D-Glycerate + ATP <=> 2-Phospho-D-glycerate + ADP (R08572, EC 2.7.1.165). Catalysed by glycerate 2-kinase: AZE99_07840.
  D-Glucono-1,5-lactone => D-Gluconic acid. D-Glucono-1,5-lactone + H2O <=> D-Gluconic acid (R01519, EC 3.1.1.17). Catalysed by gluconolactonase: AZE99_13135.
  D-Glucose => D-Glucono-1,5-lactone. D-Glucose + Ubiquinone <=> D-Glucono-1,5-lactone + Ubiquinol (R06620, EC 1.1.5.2). Catalysed by quinoprotein glucose dehydrogenase: AZE99_09465.

This pathway is Pentose phosphate pathway - Sphingorhabdus sp. M41.
KEGG pathway sphg00030
Class: Metabolism > Carbohydrate metabolism

Modules complete in this genome
  PRPP biosynthesis, ribose-5P => PRPP (M00005)
  Pentose phosphate pathway, non-oxidative phase, fructose-6P => ribose-5P (M00007)
